Carbon metabolism - Hymenobacter cellulosilyticus
KEGG pathway hcu01200
Organism: Hymenobacter cellulosilyticus (Prokaryotes > Bacteria > Bacteroidota > Hymenobacter)
Genes are placed on KEGG's reference pathway by orthology. The organism may not use every step.
Class: Pathway map

[Reductive pentose phosphate cycle (Calvin cycle) (module M00165, partly present)]
(1) CO2 + D-Ribulose 1,5-bisphosphate => 3-Phospho-D-glycerate. Reaction R00024. No gene is listed for this step.
(2) 3-Phospho-D-glycerate <=> 3-Phospho-D-glyceroyl phosphate. ATP + 3-Phospho-D-glycerate <=> ADP + 3-Phospho-D-glyceroyl phosphate (R01512, EC 2.7.2.3). Catalysed by phosphoglycerate kinase: MUN79_14070.
(3) 3-Phospho-D-glyceroyl phosphate <=> D-Glyceraldehyde 3-phosphate. D-Glyceraldehyde 3-phosphate + Orthophosphate + NAD+ <=> 3-Phospho-D-glyceroyl phosphate + NADH + H+ (R01061, EC 1.2.1.12). Catalysed by glyceraldehyde 3-phosphate dehydrogenase (phosphorylating): gap (MUN79_21850).
(4) D-Glyceraldehyde 3-phosphate <=> Glycerone phosphate (R01015, EC 5.3.1.1). Catalysed by triosephosphate isomerase (TIM): tpiA (MUN79_08010).
(5) D-Glyceraldehyde 3-phosphate + Glycerone phosphate <=> D-Fructose 1,6-bisphosphate. D-Fructose 1,6-bisphosphate <=> Glycerone phosphate + D-Glyceraldehyde 3-phosphate (R01068, EC 4.1.2.13). Catalysed by fructose-bisphosphate aldolase, class II: fbaA (MUN79_27480).
(6) D-Fructose 1,6-bisphosphate => D-Fructose 6-phosphate. D-Fructose 1,6-bisphosphate + H2O <=> D-Fructose 6-phosphate + Orthophosphate (R00762, EC 3.1.3.11). Catalysed by fructose-1,6-bisphosphatase I: fbp (MUN79_18060).
(7) D-Fructose 6-phosphate + D-Glyceraldehyde 3-phosphate <=> D-Erythrose 4-phosphate + D-Xylulose 5-phosphate (R01067, EC 2.2.1.1). Catalysed by transketolase: MUN79_22540, MUN79_22555.
(8) D-Erythrose 4-phosphate + Glycerone phosphate => Sedoheptulose 1,7-bisphosphate. Sedoheptulose 1,7-bisphosphate <=> Glycerone phosphate + D-Erythrose 4-phosphate (R01829, EC 4.1.2.13). Catalysed by fructose-bisphosphate aldolase, class II: fbaA.
(9) From the product of step 7: D-Erythrose 4-phosphate + D-Fructose 6-phosphate <=> Sedoheptulose 7-phosphate + D-Glyceraldehyde 3-phosphate. Sedoheptulose 7-phosphate + D-Glyceraldehyde 3-phosphate <=> D-Erythrose 4-phosphate + D-Fructose 6-phosphate (R08575, EC 2.2.1.2). Catalysed by transaldolase: fsa (MUN79_16535); transaldolase / glucose-6-phosphate isomerase: MUN79_09815.
(10) From the product of step 8: Sedoheptulose 1,7-bisphosphate => Sedoheptulose 7-phosphate. Reaction R01845. No gene is listed for this step.
(11) Sedoheptulose 7-phosphate + D-Glyceraldehyde 3-phosphate <=> D-Ribose 5-phosphate + D-Xylulose 5-phosphate (R01641, EC 2.2.1.1). Catalysed by transketolase: MUN79_22540, MUN79_22555.
(12) D-Ribose 5-phosphate <=> D-Ribulose 5-phosphate (R01056, EC 5.3.1.6). Catalysed by ribose 5-phosphate isomerase A: rpiA (MUN79_22035); ribose 5-phosphate isomerase B: rpiB (MUN79_05020).
(13) From the product of step 11: D-Xylulose 5-phosphate <=> D-Ribulose 5-phosphate. Reaction R01529. No gene is listed for this step.
(14) D-Ribulose 5-phosphate => D-Ribulose 1,5-bisphosphate. Reaction R01523. No gene is listed for this step.

[Pentose phosphate pathway (Pentose phosphate cycle) (module M00004, partly present)]
(1) beta-D-Glucose 6-phosphate => D-Glucono-1,5-lactone 6-phosphate. Reaction R02736 or R10907. No gene is listed for this step.
(2) D-Glucono-1,5-lactone 6-phosphate => 6-Phospho-D-gluconate. D-Glucono-1,5-lactone 6-phosphate + H2O <=> 6-Phospho-D-gluconate (R02035, EC 3.1.1.31). Catalysed by 6-phosphogluconolactonase: pgl (MUN79_22030).
(3) 6-Phospho-D-gluconate => D-Ribulose 5-phosphate. Reaction R01528 or R10221. No gene is listed for this step.
(4) D-Ribulose 5-phosphate <=> D-Xylulose 5-phosphate. Reaction R01529. No gene is listed for this step.
(5) From the product of step 3: D-Ribulose 5-phosphate <=> D-Ribose 5-phosphate. Reaction R01056 (rpiA, rpiB), as in step 12 of module M00165.
(6) D-Ribose 5-phosphate + D-Xylulose 5-phosphate <=> Sedoheptulose 7-phosphate + D-Glyceraldehyde 3-phosphate. Reaction R01641 (MUN79_22540, MUN79_22555), as in step 11 of module M00165.
(7) Sedoheptulose 7-phosphate + D-Glyceraldehyde 3-phosphate <=> D-Erythrose 4-phosphate + D-Fructose 6-phosphate. Reaction R08575 (fsa, MUN79_09815), as in step 9 of module M00165.
(8) D-Erythrose 4-phosphate + D-Xylulose 5-phosphate <=> D-Fructose 6-phosphate + D-Glyceraldehyde 3-phosphate. Reaction R01067 (MUN79_22540, MUN79_22555), as in step 7 of module M00165.
(9) D-Fructose 6-phosphate <=> alpha-D-Glucose 6-phosphate. alpha-D-Glucose 6-phosphate <=> D-Fructose 6-phosphate (R13199, EC 5.3.1.9). Catalysed by transaldolase / glucose-6-phosphate isomerase: MUN79_09815.
(10) alpha-D-Glucose 6-phosphate <=> beta-D-Glucose 6-phosphate (R02739, EC 5.3.1.9). Catalysed by transaldolase / glucose-6-phosphate isomerase: MUN79_09815.

[Citrate cycle (TCA cycle, Krebs cycle) (module M00009, partly present)]
(1) Acetyl-CoA + Oxaloacetate <=> Citrate. Citrate + CoA <=> Acetyl-CoA + H2O + Oxaloacetate (R00351, EC 2.3.3.1). Catalysed by citrate synthase: MUN79_19065.
(2) Citrate => Isocitrate. Reaction R01325 then R01900 or R01324. No gene is listed for this step.
(3) Isocitrate => 2-Oxoglutarate. Isocitrate + NADP+ <=> Oxalosuccinate + NADPH + H+ (R01899, EC 1.1.1.42). Catalysed by isocitrate dehydrogenase: icd (MUN79_09510). Then: Oxalosuccinate <=> 2-Oxoglutarate + CO2 (R00268, EC 1.1.1.42). Catalysed by isocitrate dehydrogenase: icd. Alternatively: Isocitrate + NADP+ <=> 2-Oxoglutarate + CO2 + NADPH + H+ (R00267, EC 1.1.1.42). Catalysed by isocitrate dehydrogenase: icd. Alternatively: Isocitrate + NAD+ <=> 2-Oxoglutarate + CO2 + NADH + H+ (R00709, EC 1.1.1.41). Catalysed by isocitrate dehydrogenase (NAD+): MUN79_05655.
(4) 2-Oxoglutarate + Enzyme N6-(lipoyl)lysine => [Dihydrolipoyllysine-residue succinyltransferase] S-succinyldihydrolipoyllysine. 2-Oxoglutarate + Thiamin diphosphate <=> 3-Carboxy-1-hydroxypropyl-ThPP + CO2 (R00621, EC 1.2.4.2). Catalysed by 2-oxoglutarate dehydrogenase E1 component: MUN79_02545. Then: 3-Carboxy-1-hydroxypropyl-ThPP + Enzyme N6-(lipoyl)lysine <=> [Dihydrolipoyllysine-residue succinyltransferase] S-succinyldihydrolipoyllysine + Thiamin diphosphate (R03316, EC 1.2.4.2). Catalysed by 2-oxoglutarate dehydrogenase E1 component: MUN79_02545. Alternatively: 2-Oxoglutarate + Enzyme N6-(lipoyl)lysine <=> [Dihydrolipoyllysine-residue succinyltransferase] S-succinyldihydrolipoyllysine + CO2 (R01700, EC 1.2.4.2). Catalysed by 2-oxoglutarate dehydrogenase E1 component: MUN79_02545.
(5) [Dihydrolipoyllysine-residue succinyltransferase] S-succinyldihydrolipoyllysine => Succinyl-CoA + Enzyme N6-(dihydrolipoyl)lysine. Succinyl-CoA + Enzyme N6-(dihydrolipoyl)lysine <=> CoA + [Dihydrolipoyllysine-residue succinyltransferase] S-succinyldihydrolipoyllysine (R02570, EC 2.3.1.61). Catalysed by 2-oxoglutarate dehydrogenase E2 component (dihydrolipoamide succinyltransferase): MUN79_18310.
(6) Enzyme N6-(dihydrolipoyl)lysine => Enzyme N6-(lipoyl)lysine. Enzyme N6-(dihydrolipoyl)lysine + NAD+ <=> Enzyme N6-(lipoyl)lysine + NADH + H+ (R07618, EC 1.8.1.4). Catalysed by dihydrolipoyl dehydrogenase: lpdA (MUN79_12890).
(7) Succinyl-CoA <=> Succinate. ATP + Succinate + CoA <=> ADP + Orthophosphate + Succinyl-CoA (R00405, EC 6.2.1.5). Catalysed by succinyl-CoA synthetase alpha subunit: sucD (MUN79_10195).
(8) Succinate <=> Fumarate. Quinone + Succinate <=> Hydroquinone + Fumarate (R02164, EC 1.3.5.1). Catalysed by succinate dehydrogenase iron-sulfur subunit: MUN79_13405; succinate dehydrogenase cytochrome b subunit: MUN79_13415.
(9) Fumarate <=> (S)-Malate. Reaction R01082. No gene is listed for this step.
(10) (S)-Malate <=> Oxaloacetate. (S)-Malate + NAD+ <=> Oxaloacetate + NADH + H+ (R00342, EC 1.1.1.37). Catalysed by malate dehydrogenase: mdh (MUN79_11675).

[Semi-phosphorylative Entner-Doudoroff pathway, gluconate => glycerate-3P (module M00308, partly present)]
(1) D-Gluconic acid => 2-Dehydro-3-deoxy-D-gluconate. Reaction R01538. No gene is listed for this step.
(2) 2-Dehydro-3-deoxy-D-gluconate => 2-Dehydro-3-deoxy-6-phospho-D-gluconate. ATP + 2-Dehydro-3-deoxy-D-gluconate <=> ADP + 2-Dehydro-3-deoxy-6-phospho-D-gluconate (R01541, EC 2.7.1.45). Catalysed by 2-dehydro-3-deoxygluconokinase: MUN79_21910.
(3) 2-Dehydro-3-deoxy-6-phospho-D-gluconate <=> D-Glyceraldehyde 3-phosphate + Pyruvate (R05605, EC 4.1.2.14). Catalysed by 2-dehydro-3-deoxyphosphogluconate aldolase / (4S)-4-hydroxy-2-oxoglutarate aldolase: MUN79_14565, MUN79_21905, MUN79_22055.
(4) D-Glyceraldehyde 3-phosphate <=> 3-Phospho-D-glyceroyl phosphate. Reaction R01061 (gap), as in step 3 of module M00165.
(5) 3-Phospho-D-glyceroyl phosphate <=> 3-Phospho-D-glycerate. Reaction R01512 (MUN79_14070), as in step 2 of module M00165.

[Glycine cleavage system (module M00621, partly present)]
(1) Glycine + Lipoylprotein <=> [Protein]-S8-aminomethyldihydrolipoyllysine + CO2 (R03425, EC 1.4.4.2). Catalysed by glycine cleavage system P protein (glycine dehydrogenase): gcvP (MUN79_02620).
(2) [Protein]-S8-aminomethyldihydrolipoyllysine + Tetrahydrofolate => Dihydrolipoylprotein + 5,10-Methylenetetrahydrofolate + Ammonia. Reaction R04125. No gene is listed for this step.
(3) Dihydrolipoylprotein => Lipoylprotein. Dihydrolipoylprotein + NAD+ <=> Lipoylprotein + NADH + H+ (R03815, EC 1.8.1.4). Catalysed by dihydrolipoyl dehydrogenase: lpdA.
(4) From the substrate of step 2: Glycine + Tetrahydrofolate => Ammonia + 5,10-Methylenetetrahydrofolate. Glycine + Tetrahydrofolate + NAD+ <=> 5,10-Methylenetetrahydrofolate + Ammonia + CO2 + NADH + H+ (R01221, EC 1.4.1.27). Catalysed by glycine cleavage system P protein (glycine dehydrogenase): gcvP; dihydrolipoyl dehydrogenase: lpdA; glycine cleavage system H protein: gcvH (MUN79_01230).

[Serine biosynthesis, glycerate-3P => serine (module M00020, partly present)]
(1) 3-Phospho-D-glycerate => 3-Phosphonooxypyruvate. 3-Phospho-D-glycerate + NAD+ <=> 3-Phosphonooxypyruvate + NADH + H+ (R01513, EC 1.1.1.95). Catalysed by D-3-phosphoglycerate dehydrogenase / 2-oxoglutarate reductase: MUN79_17540, serA (MUN79_25745).
(2) 3-Phosphonooxypyruvate => O-Phospho-L-serine. O-Phospho-L-serine + 2-Oxoglutarate <=> 3-Phosphonooxypyruvate + L-Glutamate (R04173, EC 2.6.1.52). Catalysed by phosphoserine aminotransferase: MUN79_18185.
(3) O-Phospho-L-serine => L-Serine. Reaction R00582. No gene is listed for this step.

[Propanoyl-CoA metabolism, propanoyl-CoA => succinyl-CoA (module M00741, partly present)]
(1) Propanoyl-CoA => (S)-Methylmalonyl-CoA. Reaction R01859. No gene is listed for this step.
(2) (S)-Methylmalonyl-CoA => (R)-Methylmalonyl-CoA. (R)-Methylmalonyl-CoA <=> (S)-Methylmalonyl-CoA (R02765, EC 5.1.99.1). Catalysed by methylmalonyl-CoA/ethylmalonyl-CoA epimerase: mce (MUN79_24080).
(3) (R)-Methylmalonyl-CoA <=> Succinyl-CoA (R00833, EC 5.4.99.2). Catalysed by methylmalonyl-CoA mutase: MUN79_26655, scpA (MUN79_26670).

[Further reactions]
* Acetyl-CoA => Malonyl-CoA. ATP + Acetyl-CoA + HCO3- <=> ADP + Orthophosphate + Malonyl-CoA (R00742, EC 6.4.1.2). Catalysed by acetyl-CoA carboxylase, biotin carboxylase subunit: accC (MUN79_17480), accC (MUN79_19440); acetyl-CoA carboxylase carboxyl transferase subunit alpha: MUN79_21155; acetyl-CoA carboxylase carboxyl transferase subunit beta: accD (MUN79_27390).
* Crotonoyl-CoA <=> (S)-3-Hydroxybutanoyl-CoA. (S)-3-Hydroxybutanoyl-CoA <=> Crotonoyl-CoA + H2O (R03026, EC 4.2.1.150). Catalysed by short-chain-enoyl-CoA hydratase: MUN79_01150.
* (S)-3-Hydroxybutanoyl-CoA <=> Acetoacetyl-CoA. (S)-3-Hydroxybutanoyl-CoA + NAD+ <=> Acetoacetyl-CoA + NADH + H+ (R01975, EC 1.1.1.35). Catalysed by 3-hydroxyacyl-CoA dehydrogenase: MUN79_07785.
* Acetoacetyl-CoA <=> Acetyl-CoA. 2 Acetyl-CoA <=> CoA + Acetoacetyl-CoA (R00238, EC 2.3.1.9). Catalysed by acetyl-CoA C-acetyltransferase: MUN79_17270.
* (2S)-Ethylmalonyl-CoA <=> (2R)-Ethylmalonyl-CoA (R09979, EC 5.1.99.1). Catalysed by methylmalonyl-CoA/ethylmalonyl-CoA epimerase: mce.
* 3-Phospho-D-glycerate <=> 2-Phospho-D-glycerate. 2-Phospho-D-glycerate <=> 3-Phospho-D-glycerate (R01518, EC 5.4.2.12). Catalysed by 2,3-bisphosphoglycerate-independent phosphoglycerate mutase: gpmI (MUN79_04625).
* Hydrogen peroxide => Oxygen. 2 Hydrogen peroxide <=> Oxygen + 2 H2O (R00009, EC 1.11.1.6). Catalysed by catalase: MUN79_03610.
* Glycine => L-Serine. 5,10-Methylenetetrahydrofolate + Glycine + H2O <=> Tetrahydrofolate + L-Serine (R00945, EC 2.1.2.1). Catalysed by glycine hydroxymethyltransferase: MUN79_05010.
* Acetyl phosphate <=> Acetyl-CoA. Acetyl-CoA + Orthophosphate <=> CoA + Acetyl phosphate (R00230, EC 2.3.1.8). Catalysed by phosphate acetyltransferase: pta (MUN79_16900).
* 10-Formyltetrahydrofolate => 5,10-Methenyltetrahydrofolate. 5,10-Methenyltetrahydrofolate + H2O <=> 10-Formyltetrahydrofolate + H+ (R01655, EC 3.5.4.9). Catalysed by methylenetetrahydrofolate dehydrogenase (NADP+) / methenyltetrahydrofolate cyclohydrolase: MUN79_19040.
* 5,10-Methenyltetrahydrofolate => 5,10-Methylenetetrahydrofolate. 5,10-Methylenetetrahydrofolate + NADP+ <=> 5,10-Methenyltetrahydrofolate + NADPH (R01220, EC 1.5.1.5). Catalysed by methylenetetrahydrofolate dehydrogenase (NADP+) / methenyltetrahydrofolate cyclohydrolase: MUN79_19040.
* 5,10-Methylenetetrahydrofolate => 5-Methyltetrahydrofolate. 5-Methyltetrahydrofolate + NAD+ <=> 5,10-Methylenetetrahydrofolate + NADH + H+ (R07168, EC 1.5.1.54). Catalysed by methylenetetrahydrofolate reductase (NADH): metF (MUN79_03675).
* Propanoyl-CoA => Propenoyl-CoA. Electron-transferring flavoprotein + Propanoyl-CoA <=> Reduced electron-transferring flavoprotein + Propenoyl-CoA (R04432, EC 1.3.8.1). Catalysed by butyryl-CoA dehydrogenase: MUN79_00820.
* Oxaloacetate => Phosphoenolpyruvate. ATP + Oxaloacetate <=> ADP + Phosphoenolpyruvate + CO2 (R00341, EC 4.1.1.49). Catalysed by phosphoenolpyruvate carboxykinase (ATP): pckA (MUN79_21100).
* L-Serine => O-Acetyl-L-serine. L-Serine + Acetyl-CoA <=> O-Acetyl-L-serine + CoA (R00586, EC 2.3.1.30). Catalysed by serine O-acetyltransferase: MUN79_11280.
* 2-Oxoglutarate <=> L-Glutamate. L-Glutamate + NADP+ + H2O <=> 2-Oxoglutarate + Ammonia + NADPH + H+ (R00248, EC 1.4.1.3). Catalysed by glutamate dehydrogenase (NAD(P)+): MUN79_05900.
* Isocitrate => Glyoxylate. Isocitrate <=> Succinate + Glyoxylate (R00479, EC 4.1.3.1). Catalysed by isocitrate/methylisocitrate lyase: aceA (MUN79_26375).
* Pyruvate => Acetyl-CoA. Pyruvate + CoA + NAD+ <=> Acetyl-CoA + CO2 + NADH + H+ (R00209, EC 1.2.1.104). Catalysed by dihydrolipoyl dehydrogenase: lpdA.
* Butanoyl-CoA => Crotonoyl-CoA. Butanoyl-CoA + FAD <=> FADH2 + Crotonoyl-CoA (R01175, EC 1.3.8.1). Catalysed by butyryl-CoA dehydrogenase: MUN79_00820.
* (S)-3-Hydroxybutanoyl-CoA <=> Acetoacetyl-CoA. (S)-3-Hydroxybutanoyl-CoA + NADP+ <=> Acetoacetyl-CoA + NADPH + H+ (R01976, EC 1.1.1.157). Catalysed by 3-hydroxybutyryl-CoA dehydrogenase: MUN79_12140, MUN79_19120.
* 2-Oxoglutarate => Succinyl-CoA. 2-Oxoglutarate + CoA + NAD+ <=> Succinyl-CoA + CO2 + NADH + H+ (R08549, EC 1.2.1.105). Catalysed by 2-oxoglutarate dehydrogenase E1 component: MUN79_02545; dihydrolipoyl dehydrogenase: lpdA; 2-oxoglutarate dehydrogenase E2 component (dihydrolipoamide succinyltransferase): MUN79_18310.
* alpha-D-Glucose 6-phosphate <=> beta-D-Fructose 6-phosphate (R02740, EC 5.3.1.9). Catalysed by transaldolase / glucose-6-phosphate isomerase: MUN79_09815.
* L-Serine => Ammonia + Pyruvate. L-Serine <=> Pyruvate + Ammonia (R00220, EC 4.3.1.17). Catalysed by L-serine dehydratase: sdaAA (MUN79_07330), sdaAB (MUN79_20355).
* D-Gluconic acid => 6-Phospho-D-gluconate. ATP + D-Gluconic acid <=> ADP + 6-Phospho-D-gluconate (R01737, EC 2.7.1.12). Catalysed by gluconokinase: MUN79_08910.
* Links beta-D-Glucose and D-Glucono-1,5-lactone. beta-D-Glucose + NAD+ <=> D-Glucono-1,5-lactone + NADH + H+ (R01520, EC 1.1.1.47). Catalysed by glucose 1-dehydrogenase: MUN79_23975.
* D-Glucono-1,5-lactone => D-Gluconic acid. D-Glucono-1,5-lactone + H2O <=> D-Gluconic acid (R01519, EC 3.1.1.17). Catalysed by gluconolactonase: MUN79_06450.
* Links beta-D-Glucose and D-Glucono-1,5-lactone. beta-D-Glucose + NADP+ <=> D-Glucono-1,5-lactone + NADPH + H+ (R01521, EC 1.1.1.47). Catalysed by glucose 1-dehydrogenase: MUN79_23975.
